Cardiolipin Biosynthesis CL(i-15:0/i-19:0/i-19:0/21:0) (PW554435)

Organism: Mus musculus
Category: Metabolic
Propagated by homology from PW496268

Reactions among these elements
1. Dihydroxyacetone phosphate + NADH => Glycerol 3-phosphate + NAD; catalyst: Glycerol-3-phosphate dehydrogenase [NAD(+)], cytoplasmic (Gpd1)
2. Isopentadecanoyl-CoA + Glycerol 3-phosphate => Coenzyme A + LysoPA(i-15:0/0:0); catalyst: Glycerol-3-phosphate acyltransferase

Proteins
Glycerol-3-phosphate dehydrogenase [NAD(+)], cytoplasmic (Gpd1, P13707); Glycerol-3-phosphate dehydrogenase [NAD(+)], cytoplasmic (Gpd1, Q5DTS5); 1-Acyl-sn-glycerol-3-phosphate acyltransferase epsilon (Agpat5, Q9D1E8); 1-acyl-sn-glycerol-3-phosphate acyltransferase epsilon (Agpat5, Q8CGN6); Phosphatidate cytidylyltransferase 2 (Cds2, Q99L43); Phosphatidate cytidylyltransferase 2 (Cds2, Q6NSU1); CDP-diacylglycerol--glycerol-3-phosphate 3-phosphatidyltransferase, mitochondrial (Pgs1, Q8BHF7); CDP-diacylglycerol--glycerol-3-phosphate 3-phosphatidyltransferase, mitochondrial (Pgs1, Q8R4R7); Phosphatidylglycerophosphatase and protein-tyrosine phosphatase 1 (Ptpmt1, Q66GT5); Phosphatidylglycerophosphatase and protein-tyrosine phosphatase 1 (Ptpmt1, Q9D622); Glycerol-3-phosphate acyltransferase; Cardiolipin synthase

Genes in the diagram
Gpam, Crls1

Metabolites
CDP-DG(i-15:0/i-19:0); Coenzyme A; Cytidine monophosphate; Cytidine triphosphate; Dihydroxyacetone phosphate; Glycerol 3-phosphate; Hydrogen Ion; Isononadecanoyl-CoA; Isopentadecanoyl-CoA; LysoPA(i-15:0/0:0); NAD; NADH; PG(16:0/16:0); Phosphate; Pyrophosphate; Water

Summary
Cardiolipin (CL) is an important component of the inner mitochondrial membrane where it constitutes about 20% of the total lipid composition. It is essential for the optimal function of numerous enzymes that are involved in mitochondrial energy metabolism (Wikipedia). Cardiolipin biosynthesis occurs mainly in the mitochondria, but there also exists an alternative synthesis route for CDP-diacylglycerol that takes place in the endoplasmic reticulum. This second route may supplement this pathway. All membrane-localized enzymes are coloured dark green in the image. First, dihydroxyacetone phosphate (or glycerone phosphate) from glycolysis is used by the cytosolic enzyme glycerol-3-phosphate dehydrogenase [NAD(+)] to synthesize sn-glycerol 3-phosphate. Second, the mitochondrial outer membrane enzyme glycerol-3-phosphate acyltransferase esterifies an acyl-group to the sn-1 position of sn-glycerol 3-phosphate to form 1-acyl-sn-glycerol 3-phosphate (lysophosphatidic acid or LPA). Third, the enzyme 1-acyl-sn-glycerol-3-phosphate acyltransferase converts LPA into phosphatidic acid (PA or 1,2-diacyl-sn-glycerol 3-phosphate) by esterifying an acyl-group to the sn-2 position of the glycerol backbone. PA is then transferred to the inner mitochondrial membrane to continue cardiolipin synthesis. Fourth, magnesium-dependent phosphatidate cytidylyltransferase catalyzes the conversion of PA into CDP-diacylglycerol. Fifth, CDP-diacylglycerol--glycerol-3-phosphate 3-phosphatidyltransferase synthesizes phosphatidylglycerophosphate (PGP). Sixth, phosphatidylglycerophosphatase and protein-tyrosine phosphatase dephosphorylates PGP to form phosphatidylglycerol (PG). Last, cardiolipin synthase catalyzes the synthesis of cardiolipin by transferring a phosphatidyl group from a second CDP-diacylglycerol to PG. It requires a divalent metal cation cofactor.